Benzoate degradation in Limosilactobacillus reuteri
Subsystem of Lactobacillus reuteri strain KLR1002 (Tjmoutinho/Lactobacillus), a genome-scale metabolic model of Limosilactobacillus reuteri. It holds 4 reactions and 5 genes.
The model file names no subsystems; reactions are grouped by the subsystem or pathway that their identifiers have in BiGG, VMH, KEGG or MetaCyc, so a group may be only a fragment of its pathway.

reaction | equation | compartment | EC | gene rule | PMID
rxn01452_c: (S)-3-Hydroxybutanoyl-CoA:NADP+ oxidoreductase | NADP + (S)-3-Hydroxybutyryl-CoA <-> NADPH + H+ + Acetoacetyl-CoA | cytosol | 1.1.1.157 | 1598_._294_._peg_._1629 or 1598_._294_._peg_._1629 | -
rxn11610_c: rxn11610 | H2O + 4-Carboxy-2-hydroxymuconate semialdehyde <-> Formate + H+ + 4-Methylene-2-oxoglutarate | cytosol | 3.7.1.- | 1598_._294_._peg_._418 | -
rxn02483_c: 4-Carboxymuconolactone carboxy-lyase | H+ + 4-Carboxymuconolactone -> CO2 + 3-oxoadipate-enol-lactone | cytosol | 4.1.1.44 | 1598_._294_._peg_._1913 or 1598_._294_._peg_._1914 or 1598_._294_._peg_._2713 | -
rxn03873_c: rxn03873 | 2 H2O + 6-Ketoxycyclohex-1-ene-1-carboxyl-CoA <-> H+ + 3-Hydroxypimelyl-CoA | cytosol | 3.7.1.-, 3.7.1.21 | 1598_._294_._peg_._418 | -

Genes: 1598_._294_._peg_._1629, 1598_._294_._peg_._418, 1598_._294_._peg_._1913, 1598_._294_._peg_._1914, 1598_._294_._peg_._2713